One subsystem of Lactobacillus paraplantarum DSM 10667 (Tjmoutinho/Lactobacillus), a genome-scale metabolic model of Lactiplantibacillus paraplantarum DSM 10667: 4 reactions and 2 genes.
The model file names no subsystems; reactions are grouped by the subsystem or pathway that their identifiers have in BiGG, VMH, KEGG or MetaCyc, so a group may be only a fragment of its pathway.

- H2O + NAD + Geranial ⇌ NADH + 2 H+ + Geranic acid in the cytosol. rxn07875 (EC 1.2.1.-, 1.2.1.86), encoded by 1423789_._3_._peg_._3246.
- 3-Hydroxy-3-(4-methylpent-3-en-1-yl)glutaryl-CoA ⇌ Acetate + 7-Methyl-3-oxo-6-octenoyl-CoA in the cytosol. 3-hydroxy-3-(4-methylpent-3-en-1-yl)glutaryl-CoA acetate-lyase (7-methyl-3-oxooct-6-enoyl-CoA-forming) (EC 4.1.3.26, 4.1.3.4), encoded by 1423789_._3_._peg_._2599.
- H2O + NAD + (R)-(+)-Citronellal ⇌ NADH + 2 H+ + Citronellate in the cytosol. rxn07876 (EC 1.2.1.-), encoded by 1423789_._3_._peg_._3246.
- H2O + NAD + (S)-(-)-Citronellal ⇌ NADH + 2 H+ + Citronellate in the cytosol. rxn07885 (EC 1.2.1.-), encoded by 1423789_._3_._peg_._3246.

Subsystem: Geraniol degradation